Haemophilus_parainfluenzael (ChildrenGutMicrobialGEMs): Glyoxylate and dicarboxylate metabolism
Organism: an organism that the file does not name
7 reactions.

- 2 H2O2 -> 2 H2O + O2 in the cyrosol. hydrogen-peroxide:hydrogen-peroxide oxidoreductase (EC 1.11.1.21), no gene assigned.
- H2O + 2-Phosphoglycolate -> H+ + Phosphate + Glycolate in the cyrosol. 2-Phosphoglycolate phosphohydrolase (EC 3.1.3.18), no gene assigned.
- NAD + Glycolate <-> H+ + NADH + Glyoxalate in the cyrosol. Glycolate:NAD+ oxidoreductase (EC 1.1.1.26), no gene assigned.
- NADP + Glycolate <-> H+ + NADPH + Glyoxalate in the cyrosol. Glycolate:NADP+ oxidoreductase (EC 1.1.1.26), no gene assigned.
- H2O + 10-Formyltetrahydrofolate -> H+ + Formate + Tetrahydrofolate in the cyrosol. 10-Formyltetrahydrofolate amidohydrolase (EC 3.5.1.10), no gene assigned.
- Formate + NAD <-> NADH + CO2 in the cyrosol. Formate:NAD+ oxidoreductase (EC 1.2.1.2), no gene assigned.
- CO2 + Glycolaldehyde -> H+ + Hydroxypyruvate in the cyrosol. Hydroxypyruvate carboxy-lyase (EC 4.1.1.40), encoded by unknown gene.